One subsystem of SRR9220388.asm1 (Gibbons-Lab/2021_microbiome_course_data), a genome-scale metabolic model of an organism or community that the file does not name: 409 reactions and 340 genes (part 1 of 3).
The model file names no subsystems; reactions are grouped by the subsystem or pathway that their identifiers have in BiGG, VMH, KEGG or MetaCyc, so a group may be only a fragment of its pathway.

1. 1,2 diacylglycerol transport via flipping (periplasm to cytoplasm, n-C14:0)
   1,2-Diacyl-sn-glycerol (ditetradecanoyl, n-C14:0) [periplasm] -> 1,2-Diacyl-sn-glycerol (ditetradecanoyl, n-C14:0) [cytosol]
   MetaNetX MNXR94676

2. 1,2 diacylglycerol transport via flipping (periplasm to cytoplasm, n-C16:0)
   1,2-Diacyl-sn-glycerol (dihexadecanoyl, n-C16:0) [periplasm] -> 1,2-Diacyl-sn-glycerol (dihexadecanoyl, n-C16:0) [cytosol]
   MetaNetX MNXR94678

3. 1,2 diacylglycerol transport via flipping (periplasm to cytoplasm, n-C18:0)
   1,2-Diacyl-sn-glycerol (dioctadecanoyl, n-C18:0) [periplasm] -> 1,2-Diacyl-sn-glycerol (dioctadecanoyl, n-C18:0) [cytosol]
   MetaNetX MNXR94680

4. 1,2 diacylglycerol transport via flipping (periplasm to cytoplasm, n-C18:1)
   1,2-Diacyl-sn-glycerol (dioctadec-11-enoyl, n-C18:1) [periplasm] -> 1,2-Diacyl-sn-glycerol (dioctadec-11-enoyl, n-C18:1) [cytosol]
   MetaNetX MNXR94681

5. (R)-Propane-1,2-diol facilitated transport (periplasm)
   (R)-Propane-1,2-diol [periplasm] <-> (R)-Propane-1,2-diol [cytosol]
   Genes: k141_456_87
   MetaNetX MNXR94683

6. (S)-Propane-1,2-diol facilitated transport (periplasm)
   (S)-Propane-1,2-diol [periplasm] <-> (S)-Propane-1,2-diol [cytosol]
   Genes: k141_456_87
   MetaNetX MNXR94684

7. 1,4-alpha-D-glucan transport via ABC system (periplasm)
   1,4-alpha-D-glucan [periplasm] + ATP [cytosol] + H2O [cytosol] -> 1,4-alpha-D-glucan [cytosol] + ADP [cytosol] + H+ [cytosol] + Phosphate [cytosol]
   Genes: k141_2234_104 and k141_2234_105 and k141_2234_106 and k141_2234_107
   MetaNetX MNXR94693

8. 2,3-diaminopropionate transport in via proton symport
   2,3-diaminopropionate [periplasm] + H+ [periplasm] -> 2,3-diaminopropionate [cytosol] + H+ [cytosol]
   MetaNetX MNXR94727

9. 2 5 diketo D gluconate transport via proton symport  reversible  periplasm
   2,5-diketo-D-gluconate [periplasm] + H+ [periplasm] -> 2,5-diketo-D-gluconate [cytosol] + H+ [cytosol]

10. 2-Acyl-sn-glycero-3-phosphatidate (n-C12:0) transporter via facilitated diffusion (periplasm)
   2-dodecanoyl-sn-glycerol 3-phosphate [periplasm] -> 2-dodecanoyl-sn-glycerol 3-phosphate [cytosol]
   Genes: k141_460_21
   MetaNetX MNXR94743

11. 2-Acyl-sn-glycero-3-phosphatidate (n-C14:1) transporter via facilitated diffusion (periplasm)
   2-tetradec-7-enoyl-sn-glycerol 3-phosphate [periplasm] -> 2-tetradec-7-enoyl-sn-glycerol 3-phosphate [cytosol]
   Genes: k141_460_21
   MetaNetX MNXR94745

12. 2-Acyl-sn-glycero-3-phosphatidate (n-C16:1) transporter via facilitated diffusion (periplasm)
   2-hexadec-9-enoyl-sn-glycerol 3-phosphate [periplasm] -> 2-hexadec-9-enoyl-sn-glycerol 3-phosphate [cytosol]
   Genes: k141_460_21
   MetaNetX MNXR94747

13. 2-Acyl-sn-glycero-3-phosphoethanolamine (n-C12:0) transporter via facilitated diffusion (periplasm)
   2-Acyl-sn-glycero-3-phosphoethanolamine (n-C12:0) [periplasm] -> 2-Acyl-sn-glycero-3-phosphoethanolamine (n-C12:0) [cytosol]
   Genes: k141_460_21
   MetaNetX MNXR94750

14. 2-Acyl-sn-glycero-3-phosphoethanolamine (n-C14:0) transporter via facilitated diffusion (periplasm)
   2-Acyl-sn-glycero-3-phosphoethanolamine (n-C14:0) [periplasm] -> 2-Acyl-sn-glycero-3-phosphoethanolamine (n-C14:0) [cytosol]
   Genes: k141_460_21
   MetaNetX MNXR94751

15. 2-Acyl-sn-glycero-3-phosphoethanolamine (n-C14:1) transporter via facilitated diffusion (periplasm)
   2-Acyl-sn-glycero-3-phosphoethanolamine (n-C14:1) [periplasm] -> 2-Acyl-sn-glycero-3-phosphoethanolamine (n-C14:1) [cytosol]
   Genes: k141_460_21
   MetaNetX MNXR94752

16. 2-Acyl-sn-glycero-3-phosphoethanolamine (n-C16:0) transporter via facilitated diffusion (periplasm)
   2-Acyl-sn-glycero-3-phosphoethanolamine (n-C16:0) [periplasm] -> 2-Acyl-sn-glycero-3-phosphoethanolamine (n-C16:0) [cytosol]
   Genes: k141_460_21
   MetaNetX MNXR94753

17. 2-Acyl-sn-glycero-3-phosphoethanolamine (n-C16:1) transporter via facilitated diffusion (periplasm)
   2-Acyl-sn-glycero-3-phosphoethanolamine (n-C16:1) [periplasm] -> 2-Acyl-sn-glycero-3-phosphoethanolamine (n-C16:1) [cytosol]
   Genes: k141_460_21
   MetaNetX MNXR94754

18. 2-Acyl-sn-glycero-3-phosphoethanolamine (n-C18:0) transporter via facilitated diffusion (periplasm)
   2-Acyl-sn-glycero-3-phosphoethanolamine (n-C18:0) [periplasm] -> 2-Acyl-sn-glycero-3-phosphoethanolamine (n-C18:0) [cytosol]
   Genes: k141_460_21
   MetaNetX MNXR94755

19. 2-Acyl-sn-glycero-3-phosphoethanolamine (n-C18:1) transporter via facilitated diffusion (periplasm)
   2-Acyl-sn-glycero-3-phosphoethanolamine (n-C18:1) [periplasm] -> 2-Acyl-sn-glycero-3-phosphoethanolamine (n-C18:1) [cytosol]
   Genes: k141_460_21
   MetaNetX MNXR94756

20. 2-Acyl-sn-glycero-3-phosphoglycerol (n-C12:0) transporter via facilitated diffusion (periplasm)
   2-Acyl-sn-glycero-3-phosphoglycerol (n-C12:0) [periplasm] -> 2-Acyl-sn-glycero-3-phosphoglycerol (n-C12:0) [cytosol]
   Genes: k141_460_21
   MetaNetX MNXR94764

21. 2-Acyl-sn-glycero-3-phosphoglycerol (n-C14:0) transporter via facilitated diffusion (periplasm)
   2-Acyl-sn-glycero-3-phosphoglycerol (n-C14:0) [periplasm] -> 2-Acyl-sn-glycero-3-phosphoglycerol (n-C14:0) [cytosol]
   Genes: k141_460_21
   MetaNetX MNXR94765

22. 2-Acyl-sn-glycero-3-phosphoglycerol (n-C14:1) transporter via facilitated diffusion (periplasm)
   2-Acyl-sn-glycero-3-phosphoglycerol (n-C14:1) [periplasm] -> 2-Acyl-sn-glycero-3-phosphoglycerol (n-C14:1) [cytosol]
   Genes: k141_460_21
   MetaNetX MNXR94766

23. 2-Acyl-sn-glycero-3-phosphoglycerol (n-C16:0) transporter via facilitated diffusion (periplasm)
   2-Acyl-sn-glycero-3-phosphoglycerol (n-C16:0) [periplasm] -> 2-Acyl-sn-glycero-3-phosphoglycerol (n-C16:0) [cytosol]
   Genes: k141_460_21
   MetaNetX MNXR94767

24. 2-Acyl-sn-glycero-3-phosphoglycerol (n-C16:1) transporter via facilitated diffusion (periplasm)
   2-Acyl-sn-glycero-3-phosphoglycerol (n-C16:1) [periplasm] -> 2-Acyl-sn-glycero-3-phosphoglycerol (n-C16:1) [cytosol]
   Genes: k141_460_21
   MetaNetX MNXR94768

25. 2-Acyl-sn-glycero-3-phosphoglycerol (n-C18:0) transporter via facilitated diffusion (periplasm)
   2-Acyl-sn-glycero-3-phosphoglycerol (n-C18:0) [periplasm] -> 2-Acyl-sn-glycero-3-phosphoglycerol (n-C18:0) [cytosol]
   Genes: k141_460_21
   MetaNetX MNXR94769

26. 2-Acyl-sn-glycero-3-phosphoglycerol (n-C18:1) transporter via facilitated diffusion (periplasm)
   2-Acyl-sn-glycero-3-phosphoglycerol (n-C18:1) [periplasm] -> 2-Acyl-sn-glycero-3-phosphoglycerol (n-C18:1) [cytosol]
   Genes: k141_460_21
   MetaNetX MNXR94770

27. 2 ketogluconate transporter
   2-Dehydro-D-gluconate [periplasm] + H+ [periplasm] -> 2-Dehydro-D-gluconate [cytosol] + H+ [cytosol]
   Genes: k141_1690_34
   MetaNetX MNXR94790

28. D Glycerate 2 phosphate phosphate antiporter periplasm
   D-Glycerate 2-phosphate [periplasm] + Phosphate [cytosol] -> D-Glycerate 2-phosphate [cytosol] + Phosphate [periplasm]
   Genes: k141_308_12
   MetaNetX MNXR94825

29. H+/Isovalerate symport (periplasm)
   3-Methylbutanoic acid [periplasm] + H+ [periplasm] -> 3-Methylbutanoic acid [cytosol] + H+ [cytosol]
   Genes: k141_2234_72
   MetaNetX MNXR94916

30. Na+/Isovalerate symport (periplasm)
   3-Methylbutanoic acid [periplasm] + Sodium [periplasm] -> 3-Methylbutanoic acid [cytosol] + Sodium [cytosol]
   Genes: k141_2234_72
   MetaNetX MNXR94917

31. 3OXOADPt LPAREN pp RPAREN
   3-Oxoadipate [periplasm] + H+ [periplasm] -> 3-Oxoadipate [cytosol] + H+ [cytosol]
   Genes: k141_1644_46
   MetaNetX MNXR94969

32. 3 Phospho D glycerate phosphate antiporter periplasm
   3-Phospho-D-glycerate [periplasm] + Phosphate [cytosol] -> 3-Phospho-D-glycerate [cytosol] + Phosphate [periplasm]
   Genes: k141_308_12
   MetaNetX MNXR94972

33. 3,4DHBZ1t LPAREN pp RPAREN
   3,4-Dihydroxybenzoate [periplasm] + H+ [periplasm] -> 3,4-Dihydroxybenzoate [cytosol] + H+ [cytosol]
   Genes: k141_2403_76
   MetaNetX MNXR94984

34. P-aminobenzoyl glutamate:H+ symporter
   4-aminobenzoyl-glutamate [periplasm] + H+ [periplasm] -> 4-aminobenzoyl-glutamate [cytosol] + H+ [cytosol]
   Genes: k141_316_12

35. 4 hydroxyphenylacetate transport in via proton symport periplasm
   4-Hydroxyphenylacetate [periplasm] + H+ [periplasm] -> 4-Hydroxyphenylacetate [cytosol] + H+ [cytosol]
   Genes: k141_1500_178
   MetaNetX MNXR95020

36. 4 hydroxyphenylacetate transport in via proton symport periplasm
   4 Hydroxyphenylacetic acid C8H8O3 [periplasm] + H+ [periplasm] -> 4 Hydroxyphenylacetic acid C8H8O3 [cytosol] + H+ [cytosol]
   Genes: k141_1500_178
   MetaNetX MNXR137948

37. 4-hydroxy-L-threonine transport
   4-Hydroxy-L-threonine [periplasm] + H+ [periplasm] -> 4-Hydroxy-L-threonine [cytosol] + H+ [cytosol]
   Genes: k141_2889_149
   MetaNetX MNXR95026

38. 4 Oxopentanoate transport via Na symport
   4 Oxopentanoate [periplasm] + Sodium [periplasm] -> 4 Oxopentanoate [cytosol] + Sodium [cytosol]
   Genes: k141_2234_72

39. 5-Dehydro-D-gluconate transport via proton symport, reversible (periplasm)
   5-Dehydro-D-gluconate [periplasm] + H+ [periplasm] -> 5-Dehydro-D-gluconate [cytosol] + H+ [cytosol]
   Genes: k141_1012_74
   Rhea 28819, 28820; MetaNetX MNXR95066

40. 5-Methylthio-D-ribose transport via proton symport (periplasm)
   5-Methylthio-D-ribose [periplasm] + H+ [periplasm] -> 5-Methylthio-D-ribose [cytosol] + H+ [cytosol]
   MetaNetX MNXR95090

41. Acetoacetate transport via proton symport  (periplasm)
   Acetoacetate [periplasm] + H+ [periplasm] -> Acetoacetate [cytosol] + H+ [cytosol]
   Genes: k141_2403_159
   MetaNetX MNXR95207

42. Acetaldehyde reversible transport (periplasm)
   Acetaldehyde [periplasm] <-> Acetaldehyde [cytosol]
   Genes: none (spontaneous)
   MetaNetX MNXR95212

43. N-acetylneuraminate proton symport (periplasm)
   N-Acetylneuraminate [periplasm] + H+ [periplasm] -> N-Acetylneuraminate [cytosol] + H+ [cytosol]
   Genes: k141_2889_246
   Rhea 28987, 28988; MetaNetX MNXR95291

44. Cisaconitate transport periplasm
   Cis-Aconitate [periplasm] -> Cis-Aconitate [cytosol]
   MetaNetX MNXR95381

45. O-Acetyl-L-serine export via facilitated transport
   O-Acetyl-L-serine [cytosol] -> O-Acetyl-L-serine [periplasm]
   Genes: k141_1644_36 or k141_2287_150
   Rhea 29659, 29660; MetaNetX MNXR95416

46. Acetate reversible transport via proton symport (periplasm)
   Acetate [periplasm] + H+ [periplasm] -> Acetate [cytosol] + H+ [cytosol]
   Genes: k141_2234_72 or k141_523_126
   MetaNetX MNXR95429

47. Na+/Acetate symport (periplasm)
   Acetate [periplasm] + Sodium [periplasm] -> Acetate [cytosol] + Sodium [cytosol]
   Genes: k141_2234_72
   MetaNetX MNXR95430

48. Acetate transport in via proton symport
   Acetate [periplasm] + 2 H+ [periplasm] -> Acetate [cytosol] + 2 H+ [cytosol]
   Genes: k141_1964_12

49. Adenine transport via proton symport (reversible) (periplasm)
   Adenine [periplasm] + H+ [periplasm] -> Adenine [cytosol] + H+ [cytosol]
   Genes: k141_1690_57 or k141_1690_6 or k141_655_59
   Rhea 28719, 28720; MetaNetX MNXR95446

50. Adenosine transport in via proton symport (periplasm)
   Adenosine [periplasm] + H+ [periplasm] -> Adenosine [cytosol] + H+ [cytosol]
   Genes: k141_3450_4 or k141_786_128
   Rhea 29987, 29988; MetaNetX MNXR95461

51. AEP transport via ABC system periplasm
   2-Aminoethylphosphonate [periplasm] + ATP [cytosol] + H2O [cytosol] -> 2-Aminoethylphosphonate [cytosol] + ADP [cytosol] + H+ [cytosol] + Phosphate [cytosol]
   Genes: k141_786_150 or (k141_2212_75 and k141_523_72) or (k141_2234_38 and k141_2234_39 and k141_2234_40)
   Rhea 32775, 32776; MetaNetX MNXR95498

52. Aminoimidazole riboside facilitated transport periplasm
   Aminoimidazole-riboside [periplasm] <-> Aminoimidazole-riboside [cytosol]
   MetaNetX MNXR95648

53. 2-oxoglutarate reversible transport via symport (periplasm)
   2-Oxoglutarate [periplasm] + H+ [periplasm] -> 2-Oxoglutarate [cytosol] + H+ [cytosol]
   Genes: k141_1644_46
   Rhea 29011, 29012; MetaNetX MNXR95661

54. D-alanyl-D-alanine (DalaDala) transport via ABC system (periplasm)
   D-Alanyl-D-alanine [periplasm] + ATP [cytosol] + H2O [cytosol] -> ADP [cytosol] + D-Alanyl-D-alanine [cytosol] + H+ [cytosol] + Phosphate [cytosol]
   Genes: (k141_1071_10 and k141_1071_12 and k141_1071_8 and k141_1071_9) or (k141_1071_10 and k141_1071_11 and k141_1071_12 and k141_1071_8 and k141_1071_9) or (k141_2940_3 and k141_2940_4 and k141_2940_5 and k141_2940_6 and k141_2940_7)
   MetaNetX MNXR95677

55. Allantoin transport in via proton symport (periplasm)
   Allantoin [periplasm] + H+ [periplasm] -> Allantoin [cytosol] + H+ [cytosol]
   Genes: k141_2390_12
   MetaNetX MNXR95770

56. D-allose transport via ABC system (periplasm)
   D-Allose [periplasm] + ATP [cytosol] + H2O [cytosol] -> ADP [cytosol] + D-Allose [cytosol] + H+ [cytosol] + Phosphate [cytosol]
   Genes: k141_1690_89 and k141_1690_90 and k141_2403_86
   MetaNetX MNXR95775

57. Ampicilin transport  periplasm
   Ampicillin [periplasm] -> Ampicillin [cytosol]

58. L-asparagine reversible transport via proton symport (periplasm)
   L-Asparagine [periplasm] + H+ [periplasm] -> L-Asparagine [cytosol] + H+ [cytosol]
   Genes: k141_3203_4
   MetaNetX MNXR96066

59. Arsenite efflux via ATP hydrolysis (periplasm), EC 3.6.3.16
   Arsenite [cytosol] + ATP [cytosol] + H2O [cytosol] -> ADP [cytosol] + Arsenite [periplasm] + H+ [cytosol] + Phosphate [cytosol]
   Genes: k141_1953_27
   Rhea 11348, 11349; MetaNetX MNXR96072

60. Arsenate reversible transport via symport (periplasm)
   Arsenate [periplasm] + H+ [periplasm] -> Arsenate [cytosol] + H+ [cytosol]
   Genes: k141_1953_37 or k141_2889_23 or k141_3684_1
   MetaNetX MNXR96074

61. L-aspartate transport via ABC system (periplasm), EC 3.6.3.21
   L-Aspartate [periplasm] + ATP [cytosol] + H2O [cytosol] -> ADP [cytosol] + L-Aspartate [cytosol] + H+ [cytosol] + Phosphate [cytosol]
   Genes: (k141_2889_288 and k141_2889_289 and k141_2889_290 and k141_2889_291) or (k141_3216_87 and k141_3216_88 and k141_3216_89 and k141_3216_90)
   Rhea 29039, 29040; MetaNetX MNXR96103

62. L-aspartate uptake via facillitated diffusion
   L-Aspartate [periplasm] <-> L-Aspartate [cytosol]
   Genes: k141_2541_28

63. Succinate:aspartate antiporter (periplasm)
   L-Aspartate [periplasm] + Succinate [cytosol] <-> L-Aspartate [cytosol] + Succinate [periplasm]
   Genes: k141_1500_5 or k141_2234_19 or k141_3216_64
   Rhea 29343, 29344; MetaNetX MNXR104611

64. Succinate transport via diffusion in (periplasm)
   Succinate [periplasm] <-> Succinate [cytosol]
   Genes: k141_2541_28

65. Citrate transport via succinate antiport (periplasm)
   Citrate [periplasm] + Succinate [cytosol] -> Citrate [cytosol] + Succinate [periplasm]
   Genes: k141_3216_55
   Rhea 28835, 28836; MetaNetX MNXR96752

66. Succinate transport via proton symport (2 H) (periplasm)
   2 H+ [periplasm] + Succinate [periplasm] -> 2 H+ [cytosol] + Succinate [cytosol]
   Genes: k141_1964_12 or k141_523_126
   Rhea 29303, 29304; MetaNetX MNXR104620

67. Succinate:fumarate antiporter (periplasm)
   Fumarate [periplasm] + Succinate [cytosol] <-> Fumarate [cytosol] + Succinate [periplasm]
   Genes: k141_1500_5 or k141_2234_19 or k141_3216_64
   Rhea 29323, 29324; MetaNetX MNXR104633

68. Fumarate transport via diffusion in (periplasm)
   Fumarate [periplasm] <-> Fumarate [cytosol]
   Genes: k141_2541_28

69. Succintate transport via proton symport (3 H) (periplasm)
   3 H+ [periplasm] + Succinate [periplasm] -> 3 H+ [cytosol] + Succinate [cytosol]
   Genes: k141_1500_5 or k141_2234_19
   MetaNetX MNXR104621

70. Succinate:malate antiporter (periplasm)
   L-Malate [periplasm] + Succinate [cytosol] <-> L-Malate [cytosol] + Succinate [periplasm]
   Genes: k141_1500_5 or k141_2234_19 or k141_3216_64
   Rhea 29327, 29328; MetaNetX MNXR97456

71. Succinate:D-tartrate antiporter (periplasm)
   Succinate [cytosol] + D-tartrate [periplasm] <-> Succinate [periplasm] + D-tartrate [cytosol]
   Genes: k141_2234_19
   Rhea 34763, 34764; MetaNetX MNXR104642

72. Tartrate/succinate antiporter (periplasm)
   Succinate [cytosol] + L-tartrate [periplasm] <-> Succinate [periplasm] + L-tartrate [cytosol]
   Genes: k141_2889_97
   Rhea 29259, 29260; MetaNetX MNXR104723

73. D Tartrate facilitated transport periplasm
   D-tartrate [periplasm] <-> D-tartrate [cytosol]
   Genes: k141_1487_3
   Rhea 35199, 35200; MetaNetX MNXR104722

74. Aspartate transport via proton symport (2 H) (periplasm)
   L-Aspartate [periplasm] + 2 H+ [periplasm] -> L-Aspartate [cytosol] + 2 H+ [cytosol]
   Genes: k141_1964_12
   Rhea 29287, 29288; MetaNetX MNXR96104

75. L-asparate transport via proton symport (3 H) (periplasm)
   L-Aspartate [periplasm] + 3 H+ [periplasm] -> L-Aspartate [cytosol] + 3 H+ [cytosol]
   Genes: k141_1500_5 or k141_2234_19
   MetaNetX MNXR96105

76. L-aspartate transport in via proton symport (periplasm)
   L-Aspartate [periplasm] + H+ [periplasm] -> L-Aspartate [cytosol] + H+ [cytosol]
   Genes: k141_2234_62
   MetaNetX MNXR96106

77. Beta-alanine transport in via proton symport (periplasm)
   Beta-Alanine [periplasm] + H+ [periplasm] -> Beta-Alanine [cytosol] + H+ [cytosol]
   Genes: k141_1500_72 or k141_1797_31 or k141_460_187
   Rhea 29459, 29460; MetaNetX MNXR96212

78. Bicarbonate transport via ABC system (periplasm)
   ATP [cytosol] + H2O [cytosol] + Bicarbonate [periplasm] -> ADP [cytosol] + H+ [cytosol] + Bicarbonate [cytosol] + Phosphate [cytosol]
   Genes: k141_1712_115
   MetaNetX MNXR96227

79. Biotin transport via proton symport (periplasm)
   Biotin [periplasm] + H+ [periplasm] -> Biotin [cytosol] + H+ [cytosol]
   MetaNetX MNXR96334

80. Butanesulfonate transport via ABC system (periplasm)
   ATP [cytosol] + Butanesulfonate [periplasm] + H2O [cytosol] -> ADP [cytosol] + Butanesulfonate [cytosol] + H+ [cytosol] + Phosphate [cytosol]
   Genes: k141_1712_115 or k141_434_93 or (k141_1712_115 and k141_1712_116) or (k141_434_93 and k141_434_96) or (k141_1712_114 and k141_1712_115 and k141_1712_116) or (k141_434_93 and k141_434_95 and k141_434_96)
   MetaNetX MNXR96350

81. Butyrate transport via proton symport, reversible (periplasm)
   Butyrate (n-C4:0) [periplasm] + H+ [periplasm] -> Butyrate (n-C4:0) [cytosol] + H+ [cytosol]
   Genes: k141_2234_72 or k141_2403_159
   MetaNetX MNXR96353

82. Butyrate transport via sodium symport (periplasm)
   Butyrate (n-C4:0) [periplasm] + Sodium [periplasm] -> Butyrate (n-C4:0) [cytosol] + Sodium [cytosol]
   Genes: k141_2234_72
   MetaNetX MNXR96354

83. Benzyl alcohol transport in via proton symport (periplasm)
   Benzyl alcohol [periplasm] + H+ [periplasm] -> Benzyl alcohol [cytosol] + H+ [cytosol]
   MetaNetX MNXR96360

84. Benzoate transport in via proton symport (periplasm)
   Benzoate [periplasm] + H+ [periplasm] -> Benzoate [cytosol] + H+ [cytosol]
   Genes: k141_1712_106
   MetaNetX MNXR96371

85. Benzoate transport in via proton symport  2H
   Benzoate [periplasm] + 2 H+ [periplasm] -> Benzoate [cytosol] + 2 H+ [cytosol]
   Genes: k141_1964_12

86. Calcium transport via ABC system (periplasm), EC 3.6.3.8
   ATP [cytosol] + Calcium [periplasm] + H2O [cytosol] -> ADP [cytosol] + Calcium [cytosol] + H+ [cytosol] + Phosphate [cytosol]
   Genes: k141_1500_106
   Rhea 18105, 18106; MetaNetX MNXR96434

87. Catechol transport via diffusion   periplasm
   Catechol [periplasm] <-> Catechol [cytosol]
   MetaNetX MNXR96459

88. L-Cysteinylglycine (Cys-Gly) transport via ABC system (periplasm)
   ATP [cytosol] + Cys Gly [periplasm] + H2O [cytosol] -> ADP [cytosol] + Cys Gly [cytosol] + H+ [cytosol] + Phosphate [cytosol]
   Genes: k141_2940_3 and k141_2940_4 and k141_2940_5 and k141_2940_6 and k141_2940_7
   MetaNetX MNXR96656

89. Citrate proton symport periplasm
   Citrate [periplasm] + H+ [periplasm] -> Citrate [cytosol] + H+ [cytosol]
   Genes: k141_1644_46 or k141_456_69
   Rhea 32123, 32124; MetaNetX MNXR96746

90. Chloramphenicol transport via diffusion  periplasm to cytosol
   Chloramphenicol [periplasm] -> Chloramphenicol [cytosol]

91. CO2 transporter via diffusion (periplasm)
   CO2 [periplasm] <-> CO2 [cytosol]
   Genes: none (spontaneous)
   MetaNetX MNXR96810

92. Coprogen transport via ABC system (periplasm)
   ATP [cytosol] + Coprogen [periplasm] + H2O [cytosol] -> ADP [cytosol] + Coprogen [cytosol] + H+ [cytosol] + Phosphate [cytosol]
   Genes: k141_2153_12 and k141_2153_13 and k141_2153_14
   MetaNetX MNXR96873

93. Creatine transport via proton symport  reversible  periplasm
   Creatine cytosol [periplasm] + H+ [periplasm] -> Creatine cytosol [cytosol] + H+ [cytosol]
   Genes: k141_2234_33

94. L-carnitine transport via ABC system (periplasm)
   ATP [cytosol] + L-Carnitine [periplasm] + H2O [cytosol] -> ADP [cytosol] + L-Carnitine [cytosol] + H+ [cytosol] + Phosphate [cytosol]
   Genes: (k141_2403_60 and k141_2403_61) or (k141_460_172 and k141_460_173) or (k141_460_171 and k141_460_172 and k141_460_173)
   Rhea 38719, 38720; MetaNetX MNXR96905

95. L-carnitine outward transport (H+ antiport)
   L-Carnitine [periplasm] + H+ [periplasm] -> L-Carnitine [cytosol] + H+ [cytosol]
   Genes: k141_2234_33
   MetaNetX MNXR96907

96. Carnitine/butyrobetaine antiporter (periplasm)
   L-Carnitine [periplasm] + Gamma-butyrobetaine [cytosol] -> L-Carnitine [cytosol] + Gamma-butyrobetaine [periplasm]
   Genes: k141_523_96
   Rhea 29427, 29428; MetaNetX MNXR96908

97. Cytosine transport in via proton symport (periplasm)
   Cytosine [periplasm] + H+ [periplasm] -> Cytosine [cytosol] + H+ [cytosol]
   Genes: k141_1712_89
   Rhea 29935, 29936; MetaNetX MNXR96929

98. Crotonobetaine transport via ABC system (periplasm)
   ATP [cytosol] + Crotonobetaine [periplasm] + H2O [cytosol] -> ADP [cytosol] + Crotonobetaine [cytosol] + H+ [cytosol] + Phosphate [cytosol]
   Genes: k141_460_171 and k141_460_172 and k141_460_173
   MetaNetX MNXR96938

99. Cronobetaine outward transport (H+ antiport)
   Crotonobetaine [periplasm] + H+ [periplasm] <-> Crotonobetaine [cytosol] + H+ [cytosol]
   Genes: k141_2234_33
   MetaNetX MNXR96939

100. Copper transport via ABC system (periplasm), EC 3.6.3.4
   ATP [cytosol] + Copper [periplasm] + H2O [cytosol] -> ADP [cytosol] + Copper [cytosol] + H+ [cytosol] + Phosphate [cytosol]
   Genes: k141_2953_17 or (k141_2810_39 and k141_487_6)
   Rhea 10376, 10377; MetaNetX MNXR96952

101. Cyanate transport via proton symport  periplasm
   Hydrogen cyanide [periplasm] + H+ [periplasm] -> Hydrogen cyanide [cytosol] + H+ [cytosol]
   Genes: k141_1712_94 or k141_2810_111

102. Cyanate transport via proton symport (periplasm)
   Cyanate [periplasm] + H+ [periplasm] -> Cyanate [cytosol] + H+ [cytosol]
   Genes: k141_1712_94
   Rhea 29231, 29232; MetaNetX MNXR96962

103. D-cysteine uptake via ABC system (periplasm)
   ATP [cytosol] + D-Cysteine [periplasm] + H2O [cytosol] -> ADP [cytosol] + D-Cysteine [cytosol] + H+ [cytosol] + Phosphate [cytosol]
   MetaNetX MNXR96996

104. Cytidine transport in via proton symport (periplasm)
   Cytidine [periplasm] + H+ [periplasm] -> Cytidine [cytosol] + H+ [cytosol]
   Genes: k141_3450_4 or k141_786_128
   Rhea 29983, 29984; MetaNetX MNXR97044

105. Co transport via diffusion (periplasm to cytosol)
   Carbon monoxide [periplasm] <-> Carbon monoxide [cytosol]
   Genes: none (spontaneous)
   MetaNetX MNXR96863

106. Deoxyadenosine transport in via proton symport (periplasm)
   Deoxyadenosine [periplasm] + H+ [periplasm] -> Deoxyadenosine [cytosol] + H+ [cytosol]
   Genes: k141_3450_4 or k141_786_128
   Rhea 29979, 29980; MetaNetX MNXR97080

107. D-alanine transport via ABC peptide transporter
   D-Alanine [periplasm] + ATP [cytosol] + H2O [cytosol] -> ADP [cytosol] + D-Alanine [cytosol] + H+ [cytosol] + Phosphate [cytosol]
   Genes: k141_1012_23 and k141_1012_26 and k141_1012_27 and k141_1012_28 and k141_1012_29

108. D-alanine transport in via proton symport (periplasm)
   D-Alanine [periplasm] + H+ [periplasm] -> D-Alanine [cytosol] + H+ [cytosol]
   Genes: k141_1500_72 or k141_1797_31
   Rhea 28903, 28904; MetaNetX MNXR97135

109. M-diaminopimelic acid ABC transport (periplasm)
   Meso-2,6-Diaminoheptanedioate [periplasm] + ATP [cytosol] + H2O [cytosol] -> Meso-2,6-Diaminoheptanedioate [cytosol] + ADP [cytosol] + H+ [cytosol] + Phosphate [cytosol]
   Genes: k141_456_17
   MetaNetX MNXR97146

110. Deoxycytidine transport in via proton symport (periplasm)
   Deoxycytidine [periplasm] + H+ [periplasm] -> Deoxycytidine [cytosol] + H+ [cytosol]
   Genes: k141_3450_4 or k141_786_128
   Rhea 29975, 29976; MetaNetX MNXR97209

111. 2-dehydro-3-deoxy-D-gluconate transport via proton symport, reversible (periplasm)
   2-Dehydro-3-deoxy-D-gluconate [periplasm] + H+ [periplasm] -> 2-Dehydro-3-deoxy-D-gluconate [cytosol] + H+ [cytosol]
   Genes: k141_2177_61
   Rhea 29943, 29944; MetaNetX MNXR138207

112. Deoxyguanosine transport in via proton symport (periplasm)
   Deoxyguanosine [periplasm] + H+ [periplasm] -> Deoxyguanosine [cytosol] + H+ [cytosol]
   Genes: k141_3450_4
   MetaNetX MNXR97325

113. Deoxyinosine transport in via proton symport (periplasm)
   Deoxyinosine [periplasm] + H+ [periplasm] -> Deoxyinosine [cytosol] + H+ [cytosol]
   Genes: k141_3450_4
   Rhea 29971, 29972; MetaNetX MNXR97465

114. Deoxy D ribose transport via proton symport periplasm
   Deoxyribose [periplasm] + H+ [periplasm] -> Deoxyribose [cytosol] + H+ [cytosol]
   Genes: k141_460_53
   MetaNetX MNXR97784

115. D-serine transport in via proton symport (periplasm)
   H+ [periplasm] + D-Serine [periplasm] -> H+ [cytosol] + D-Serine [cytosol]
   Genes: k141_1500_72 or k141_1797_31
   MetaNetX MNXR97798

116. Deoxyuridine transport in via proton symport (periplasm)
   Deoxyuridine [periplasm] + H+ [periplasm] -> Deoxyuridine [cytosol] + H+ [cytosol]
   Genes: k141_3450_4 or k141_786_128
   Rhea 29967, 29968; MetaNetX MNXR97820

117. 1-deoxy-d-xyluose transport
   1-deoxy-D-xylulose [periplasm] + H+ [periplasm] -> 1-deoxy-D-xylulose [cytosol] + H+ [cytosol]
   MetaNetX MNXR97834

118. D-lactate transport via proton symport (periplasm)
   H+ [periplasm] + D-Lactate [periplasm] -> H+ [cytosol] + D-Lactate [cytosol]
   Genes: k141_2889_3 or k141_655_10
   MetaNetX MNXR97838

119. Ethanolamine transport in via proton symport
   Ethanolamine [periplasm] + H+ [periplasm] -> Ethanolamine [cytosol] + H+ [cytosol]
   Genes: k141_1114_1 or k141_786_171
   MetaNetX MNXR97975

120. Ethanesulfonate transport via ABC system (periplasm)
   ATP [cytosol] + Ethanesulfonate [periplasm] + H2O [cytosol] -> ADP [cytosol] + Ethanesulfonate [cytosol] + H+ [cytosol] + Phosphate [cytosol]
   Genes: k141_1712_115 or k141_434_93 or (k141_1712_115 and k141_1712_116) or (k141_434_93 and k141_434_96) or (k141_1712_114 and k141_1712_115 and k141_1712_116) or (k141_434_93 and k141_434_95 and k141_434_96)
   MetaNetX MNXR97977

121. Ethanol reversible transport via diffusion (periplasm)
   Ethanol [periplasm] <-> Ethanol [cytosol]
   Genes: none (spontaneous)
   Rhea 35267, 35268; MetaNetX MNXR97980

122. Fructose-6-phosphate transport via phosphate antiport (periplasm)
   D-Fructose 6-phosphate [periplasm] + 2 Phosphate [cytosol] -> D-Fructose 6-phosphate [cytosol] + 2 Phosphate [periplasm]
   Genes: k141_1690_8
   MetaNetX MNXR99079

123. Fatty-acid--CoA ligase (butanoate transport via vectoral Co-A coupling)
   ATP [cytosol] + Butyrate (n-C4:0) [periplasm] + CoA [cytosol] + H+ [periplasm] -> AMP [cytosol] + Butanoyl-CoA [cytosol] + H+ [cytosol] + Diphosphate [cytosol]
   Genes: k141_523_99
   MetaNetX MNXR99201

124. Fatty-acid--CoA ligase (isovalerate transport via vectoral Co-A coupling)
   3-Methylbutanoic acid [periplasm] + ATP [cytosol] + CoA [cytosol] + H+ [periplasm] -> AMP [cytosol] + H+ [cytosol] + Isovaleryl-CoA [cytosol] + Diphosphate [cytosol]
   Genes: k141_523_99
   MetaNetX MNXR99202

125. Fatty-acid--CoA ligase (pentanoate / valerate transport via vectoral Co-A coupling)
   ATP [cytosol] + CoA [cytosol] + H+ [periplasm] + Pentanoate [periplasm] -> AMP [cytosol] + H+ [cytosol] + Diphosphate [cytosol] + Pentanoyl-CoA [cytosol]
   Genes: k141_2287_15 or k141_2810_97 or k141_523_99
   MetaNetX MNXR99203

126. FAD transporter, periplasm
   FAD [cytosol] -> FAD [periplasm]
   Genes: k141_456_78

127. Formaldehyde transport via diffusion (periplasm)
   Formaldehyde [periplasm] <-> Formaldehyde [cytosol]
   Genes: none (spontaneous)
   MetaNetX MNXR99238

128. Iron (III) transport via ABC system (GTP) (periplasm)
   Iron (Fe3+) [periplasm] + GTP [cytosol] + H2O [cytosol] -> Iron (Fe3+) [cytosol] + GDP [cytosol] + H+ [cytosol] + Phosphate [cytosol]
   Genes: k141_1012_81
   MetaNetX MNXR99513

129. Enterochelin transport2 via ABC system periplasm
   ATP [cytosol] + Enterochelin [cytosol] + H2O [cytosol] -> ADP [cytosol] + Enterochelin [periplasm] + H+ [cytosol] + Phosphate [cytosol]
   Genes: k141_2212_20 or k141_2953_51
   MetaNetX MNXR99542

130. Enterochelin transport (secretion)
   Enterochelin [cytosol] + H+ [periplasm] -> Enterochelin [periplasm] + H+ [cytosol]
   Genes: k141_3216_35
   Rhea 29435, 29436; MetaNetX MNXR99550

131. FMN transporter, periplasm
   FMN C17H19N4O9P [cytosol] -> FMN C17H19N4O9P [periplasm]
   Genes: k141_456_78

132. Fructoselysine transport via proton symport (periplasm)
   Fructoselysine [periplasm] + H+ [periplasm] -> Fructoselysine [cytosol] + H+ [cytosol]
   MetaNetX MNXR99656

133. D-fructuronate transport via proton symport, reversible (periplasm)
   D-Fructuronate [periplasm] + H+ [periplasm] -> D-Fructuronate [cytosol] + H+ [cytosol]
   Genes: k141_1500_142
   Rhea 28871, 28872; MetaNetX MNXR99658

134. L-fucose transport via proton symport (periplasm)
   L-Fucose [periplasm] + H+ [periplasm] -> L-Fucose [cytosol] + H+ [cytosol]
   Genes: k141_460_53
   MetaNetX MNXR99703

135. Fumarate transport via proton symport (2 H) (periplasm)
   Fumarate [periplasm] + 2 H+ [periplasm] -> Fumarate [cytosol] + 2 H+ [cytosol]
   Genes: k141_1964_12
   Rhea 29331, 29332; MetaNetX MNXR99711

136. Fumarate transport via proton symport (3 H) (periplasm)
   Fumarate [periplasm] + 3 H+ [periplasm] -> Fumarate [cytosol] + 3 H+ [cytosol]
   Genes: k141_1500_5 or k141_2234_19 or k141_3216_64
   MetaNetX MNXR99712

137. Sn-glycerol-3-phosphocholine transport via ABC system (periplasm)
   ATP [cytosol] + Sn-Glycero-3-phosphocholine [periplasm] + H2O [cytosol] -> ADP [cytosol] + Sn-Glycero-3-phosphocholine [cytosol] + H+ [cytosol] + Phosphate [cytosol]
   Genes: k141_1012_31 and k141_1012_32 and k141_1012_33 and k141_1012_34
   MetaNetX MNXR99873

138. Sn-glycerol-3-phosphoethanolamine transport via ABC system (periplasm)
   ATP [cytosol] + Sn-Glycero-3-phosphoethanolamine [periplasm] + H2O [cytosol] -> ADP [cytosol] + Sn-Glycero-3-phosphoethanolamine [cytosol] + H+ [cytosol] + Phosphate [cytosol]
   Genes: k141_1012_31 and k141_1012_32 and k141_1012_33 and k141_1012_34
   MetaNetX MNXR99883

139. Sn-glycerol-3-phosphoglycerol transport via ABC system (periplasm)
   ATP [cytosol] + Glycerophosphoglycerol [periplasm] + H2O [cytosol] -> ADP [cytosol] + Glycerophosphoglycerol [cytosol] + H+ [cytosol] + Phosphate [cytosol]
   Genes: k141_1012_31 and k141_1012_32 and k141_1012_33 and k141_1012_34
   MetaNetX MNXR99885

140. Sn-glycerol-3-phosphoethanolamine transport via ABC system (periplasm)
   ATP [cytosol] + Sn-Glycero-3-phospho-1-inositol [periplasm] + H2O [cytosol] -> ADP [cytosol] + Sn-Glycero-3-phospho-1-inositol [cytosol] + H+ [cytosol] + Phosphate [cytosol]
   Genes: k141_1012_31 and k141_1012_32 and k141_1012_33 and k141_1012_34
   MetaNetX MNXR99887

141. Sn-glycerol-3-phosphoserine transport via ABC system (periplasm)
   ATP [cytosol] + Glycerophosphoserine [periplasm] + H2O [cytosol] -> ADP [cytosol] + Glycerophosphoserine [cytosol] + H+ [cytosol] + Phosphate [cytosol]
   Genes: k141_1012_31 and k141_1012_32 and k141_1012_33 and k141_1012_34
   MetaNetX MNXR99892

142. Glucose-6-phosphate transport via phosphate antiport (periplasm)
   D-Glucose 6-phosphate [periplasm] + 2 Phosphate [cytosol] -> D-Glucose 6-phosphate [cytosol] + 2 Phosphate [periplasm]
   Genes: k141_1690_8
   MetaNetX MNXR99913

143. L-galactonate transport via proton symport (periplasm)
   L-Galactonate [periplasm] + H+ [periplasm] -> L-Galactonate [cytosol] + H+ [cytosol]
   Genes: k141_1500_187
   Rhea 28823, 28824; MetaNetX MNXR99958

144. D-galactonate transport via proton symport (periplasm)
   D-Galactonate [periplasm] + H+ [periplasm] -> D-Galactonate [cytosol] + H+ [cytosol]
   Genes: k141_1690_34
   Rhea 29835, 29836; MetaNetX MNXR99960

145. D-galactarte transport via proton symport, reversible (periplasm)
   D-Galactarate [periplasm] + H+ [periplasm] -> D-Galactarate [cytosol] + H+ [cytosol]
   Genes: k141_1690_34 or k141_2889_159 or k141_308_5 or k141_460_65
   MetaNetX MNXR99962

146. D-galacturonate transport via proton symport, reversible (periplasm)
   D-Galacturonate [periplasm] + H+ [periplasm] -> D-Galacturonate [cytosol] + H+ [cytosol]
   Genes: k141_2889_124 or (k141_3450_13 and k141_3450_15)
   MetaNetX MNXR100020

147. D-galactose transport via ABC system (periplasm), EC 3.6.3.17
   ATP [cytosol] + D-Galactose [periplasm] + H2O [cytosol] -> ADP [cytosol] + D-Galactose [cytosol] + H+ [cytosol] + Phosphate [cytosol]
   Genes: (k141_1500_90 and k141_1500_92 and k141_1500_93) or (k141_2403_85 and k141_2403_86 and k141_2403_87) or (k141_1500_90 and k141_1500_91 and k141_1500_92 and k141_1500_93)
   MetaNetX MNXR100023

148. D-galactose transport in via proton symport (periplasm)
   D-Galactose [periplasm] + H+ [periplasm] -> D-Galactose [cytosol] + H+ [cytosol]
   Genes: k141_3450_28
   Rhea 29019, 29020; MetaNetX MNXR100026

149. D-Glucosamine 6-phosphate transport via phosphate antiport (periplasm)
   D-Glucosamine 6-phosphate [periplasm] + 2 Phosphate [cytosol] -> D-Glucosamine 6-phosphate [cytosol] + 2 Phosphate [periplasm]
   Genes: k141_1690_8
   MetaNetX MNXR100032

150. D-gluconate transport via proton symport, reversible (periplasm)
   D-Gluconate [periplasm] + H+ [periplasm] -> D-Gluconate [cytosol] + H+ [cytosol]
   Genes: k141_1012_47 or k141_1012_74 or k141_1500_142
   Rhea 28831, 28832; MetaNetX MNXR100209

Subsystem: Transport, Inner Membrane